1358410.3 (emmamglass/PATHGENN): Alanine, aspartate and glutamate metabolism
Organism: Campylobacter coli 15-537360
15 reactions and 19 genes.
The model file names no subsystems; reactions are grouped by the subsystem or pathway that their identifiers have in BiGG, VMH, KEGG or MetaCyc, so a group may be only a fragment of its pathway.
The model names genes by KEGG entries, such as ccq:N149_1451. These are probably homologs, not this organism's own genes.

1. (S)-1-Pyrroline-5-Carboxylate:Nadp+ Oxidoreductase (rxn33563_c), EC 1.5.1.12
   2 H2O + NADP + 1-Pyrroline-5-carboxylate ⇌ NADPH + L-Glutamate + H+  (cytosol)
   Genes: ccq:N149_1451

2. 1-Pyrroline-5-Carboxylate Dehydrogenase (rxn32901_c), EC 1.5.1.12
   2 H2O + NAD + 1-Pyrroline-5-carboxylate ⇌ NADH + L-Glutamate + H+  (cytosol)
   Genes: ccq:N149_1451

3. 2-oxoglutarate-glutamate aminotransferase (rxn30355_c), EC 2.6.1.1
   L-Aspartate + 2-Oxoglutarate ⇌ L-Glutamate + Oxaloacetate  (cytosol)
   Genes: ccq:N149_0703

4. GOGAT (rxn27889_c), EC 1.4.1.13
   NADP + 2 L-Glutamate ⇌ NADPH + 2-Oxoglutarate + L-Glutamine + H+  (cytosol)
   Genes: ccq:N149_0012 or bbay:A4V04_07485 or ccq:N149_0011

5. Glutamate Dehydrogenase 2 (rxn27887_c), EC 1.4.1.3, 1.4.1.4
   H2O + NADP + L-Glutamate ⇌ NADPH + NH3 + 2-Oxoglutarate + H+  (cytosol)
   Genes: ccq:N149_0012 or bbay:A4V04_07485 or ccq:N149_0011

6. 2-Oxoglutaramate amidohydrolase (rxn31885_c), EC 3.5.1.-, 3.5.1.111, 3.5.1.3
   2-Oxoglutaramate + H2O ⇌ NH3 + 2-Oxoglutarate  (cytosol)
   Genes: hpyc:HPOKI112_01835

7. GLUN (rxn30680_c), EC 3.5.1.2, 3.5.1.38, 6.3.5.4
   H2O + L-Glutamine → NH3 + L-Glutamate  (cytosol)
   Genes: ccq:N149_0274 or ccc:G157_01410 or haxi:HAALTHF_04080n

8. Glucosamine--Fructose-6-Phosphate Aminotransferase (Isomerizing) (rxn32371_c), EC 2.6.1.16
   L-Glutamine + D-fructose-6-phosphate ⇌ D-Glucosamine phosphate + L-Glutamate  (cytosol)
   Genes: bav:BAV0087 or ccc:G157_02000 or plz:S4054249_18540

9. Glutamate-Ammonia Ligase (rxn19836_c), EC 6.3.1.2
   ATP + NH3 + L-Glutamate → ADP + Phosphate + L-Glutamine + H+  (cytosol)
   Genes: ccc:G157_05345

10. 2-Oxosuccinamate amidohydrolase (rxn24177_c), EC 3.5.1.-, 3.5.1.3
   2-Oxosuccinamate + H2O ⇌ NH3 + Oxaloacetate  (cytosol)
   Genes: hpyc:HPOKI112_01835

11. ASNN (rxn30618_c), EC 3.5.1.1, 3.5.1.38
   L-Asparagine + H2O → NH3 + L-Aspartate  (cytosol)
   Genes: ccc:G157_00140

12. Aspartate Racemase (rxn00348_c), EC 5.1.1.13
   L-Aspartate ⇌ D-Aspartate  (cytosol)
   Genes: ccc:G157_00405

13. L-Aspartate ammonia-lyase (rxn00347_c), EC 3.5.1.38, 4.3.1.1
   L-Aspartate ⇌ NH3 + Fumarate  (cytosol)
   Genes: caby:Cabys_2095 or ccc:G157_00415

14. 2-(Nomega-L-arginino)succinate arginine-lyase (fumarate-forming) (rxn27716_c), EC 4.3.2.1
   L-Argininosuccinate ⇌ L-Arginine + Fumarate  (cytosol)
   Genes: ccq:N149_0904

15. ARGSS (rxn27717_c), EC 6.3.4.5
   ATP + L-Aspartate + Citrulline → PPi + AMP + 2 H+ + L-Argininosuccinate  (cytosol)
   Genes: ccq:N149_0630